One subsystem of output_orthofinder_from_HS (PaulineGHG/aucomana), a genome-scale metabolic model of an organism or community that the file does not name: 3 reactions and 1 gene.

1. siroheme synthase
   S-adenosyl-L-methionine + uroporphyrinogen-III => H+ + S-adenosyl-L-homocysteine + precorrin-1  (cytosol)
   Genes: SF3387

2. siroheme synthase
   S-adenosyl-L-methionine + precorrin-1 => S-adenosyl-L-homocysteine + precorrin-2  (cytosol)
   Genes: SF3387

3. siroheme synthase
   NAD+ + precorrin-2 => 2 H+ + sirohydrochlorin + NADH  (cytosol)
   Genes: SF3387

Subsystem: cob(II)yrinate a,c-diamide biosynthesis I (early cobalt insertion)